# Chlorocyclohexane and chlorobenzene degradation - Yersinia pestis Pestoides F (biovar Antiqua)
KEGG pathway ypp00361
Organism: Yersinia pestis Pestoides F (biovar Antiqua) (Prokaryotes > Bacteria > Enterobacteria > Yersinia)
Derived from the reference map by orthology, which does not show that the pathway is active here.
Class: Metabolism > Xenobiotics biodegradation and metabolism

Reactions:
2,5-Dichloro-carboxymethylenebut-2-en-4-olide => 2,5-Dichloro-4-oxohex-2-enedioate. 2,5-Dichloro-carboxymethylenebut-2-en-4-olide + H2O <=> 2,5-Dichloro-4-oxohex-2-enedioate (R06835, EC 3.1.1.45). Catalysed by carboxymethylenebutenolidase: YPDSF_3404.
cis-2-Chloro-4-carboxymethylenebut-2-en-1,4-olide => 2-Chloromaleylacetate. cis-2-Chloro-4-carboxymethylenebut-2-en-1,4-olide + H2O <=> 2-Chloromaleylacetate (R05511, EC 3.1.1.45). Catalysed by carboxymethylenebutenolidase: YPDSF_3404.
trans-4-Carboxymethylenebut-2-en-4-olide => 2-Maleylacetate. trans-4-Carboxymethylenebut-2-en-4-olide + H2O <=> 2-Maleylacetate (R06838, EC 3.1.1.45). Catalysed by carboxymethylenebutenolidase: YPDSF_3404.
cis-4-Carboxymethylenebut-2-en-4-olide => 2-Maleylacetate. cis-4-Carboxymethylenebut-2-en-4-olide + H2O <=> 2-Maleylacetate (R03893, EC 3.1.1.45). Catalysed by carboxymethylenebutenolidase: YPDSF_3404.
Protoanemonin => cis-Acetylacrylate. Protoanemonin + H2O <=> cis-Acetylacrylate (R05510, EC 3.1.1.45). Catalysed by carboxymethylenebutenolidase: YPDSF_3404.
2,3,5-Trichlorodienelactone => 2,3,5-Trichloromaleylacetate. 2,3,5-Trichlorodienelactone + H2O <=> 2,3,5-Trichloromaleylacetate (R09136, EC 3.1.1.45). Catalysed by carboxymethylenebutenolidase: YPDSF_3404.
